Transport in an organism or community that the file does not name (part 37 of 103)
Subsystem of modelKMX_galactosidase (edkerk/pcSecYeastSpecies), a genome-scale metabolic model of an organism or community that the file does not name. It holds 21473 reactions and 269 genes.
The model file names no subsystems; reactions are grouped by the subsystem or pathway that their identifiers have in BiGG, VMH, KEGG or MetaCyc, so a group may be only a fragment of its pathway.

reaction | equation | compartment | EC | gene rule | PMID
KLMA_60272_OG_M1_ERNG_FLIII_NG_Rot2p_complex ER Glycan trimming III | 2 H2O[endoplasmic reticulum] + KLMA_60272_OG_M1_G1M9 [endoplasmic reticulum] → 2 D-glucose[endoplasmic reticulum] + KLMA_60272_OG_M1_M9 [endoplasmic reticulum] | several | - | - | -
KLMA_60272_OG_M1_ERNG_FLIV_NG_Mns1p_complex ER demanosylation I | 2 H2O[endoplasmic reticulum] + KLMA_60272_OG_M1_M9 [endoplasmic reticulum] → 2 D-mannose [endoplasmic reticulum] + KLMA_60272_OG_M1_M8 [endoplasmic reticulum] | several | - | - | -
KLMA_60272_OG_M1_M8_COPII_TransM_ERGL1B_sec_Sec12p_Sar1p_Sec23p_Sec24p_Bet1p_Bos1p_complex Pre budding complex forming for soluble proteins | H2O[endoplasmic reticulum] + GTP [endoplasmic reticulum] + KLMA_60272_OG_M1_M8 [endoplasmic reticulum] → H+[endoplasmic reticulum] + GDP [endoplasmic reticulum] + phosphate [endoplasmic reticulum] + KLMA_60272_OG_M1_M8_COP_coated [endoplasmic reticulum] | several | - | - | -
KLMA_60272_OG_M1_M8_COPII_common_ERGLA_Sec12p_Sar1p_Sec23p_Sec24p_Erv29p COPII formation | KLMA_60272_OG_M1_M8_COP_coated [endoplasmic reticulum] → KLMA 60272 OG M1 M8 COP coated [cytoplasm] | several | - | - | -
KLMA_60272_OG_M1_M8_COPII_common_ERGLA_Ypt1p_Uso1p_bug1p_Bet3p_Bet5p_Trs20p_Trs23p_Trs31p_Trs33p COPII fusion | H2O [cytoplasm] + GTP [cytoplasm] + KLMA 60272 OG M1 M8 COP coated [cytoplasm] → H+ [cytoplasm] + phosphate [cytoplasm] + GDP [cytoplasm] + KLMA 60272 OG M1 M8[Golgi] [Golgi] | several | - | - | -
KLMA 60272 OG M1 M9 ERAD misfold sec Kar2p complex | 18 H2O[endoplasmic reticulum] + 18 ATP [endoplasmic reticulum] + KLMA_60272_OG_M1_M9 [endoplasmic reticulum] → 18 H+[endoplasmic reticulum] + 18 phosphate [endoplasmic reticulum] + 18 ADP [endoplasmic reticulum] + KLMA_60272_OG_M1_M9_misf [endoplasmic reticulum] | several | - | - | -
KLMA_60272_OG_M1_M9_ER demanosylation_s_ERAD3A_sec_Mns1p_complex | 2 H2O[endoplasmic reticulum] + KLMA_60272_OG_M1_M9_misf_G1 [endoplasmic reticulum] → 2 D-mannose [endoplasmic reticulum] + KLMA_60272_OG_M1_M9_misf_G2 [endoplasmic reticulum] | several | - | - | -
KLMA_60272_OG_M1_M9_ERNG_FL_NG_Htm1p_Pdi1P complex ER demanosylation | 2 H2O[endoplasmic reticulum] + KLMA_60272_OG_M1_M9_misf_G2 [endoplasmic reticulum] → 2 D-mannose [endoplasmic reticulum] + KLMA_60272_OG_M1_M9_misf_G3 [endoplasmic reticulum] | several | - | - | -
KLMA 60272 OG M1 M9 cycle accumulation sec acc kar2p complex | 180 H2O[endoplasmic reticulum] + 180 ATP [endoplasmic reticulum] + KLMA_60272_OG_M1_M9_misf2 [endoplasmic reticulum] → 180 H+[endoplasmic reticulum] + 180 phosphate [endoplasmic reticulum] + 180 ADP [endoplasmic reticulum] + KLMA_60272_OG_M1_M9_misfolding_acc [endoplasmic reticulum] | several | - | - | -
KLMA_60296_ERNG_FLI_NG_Cwh41p_complex ER Glycan trimming I | 4 H2O[endoplasmic reticulum] + KLMA_60296_G3M9 [endoplasmic reticulum] → 4 D-glucose[endoplasmic reticulum] + KLMA_60296_G2M9 [endoplasmic reticulum] | several | - | - | -
KLMA_60296_ERNG_FLII_NG_Rot2p_complex ER Glycan trimming II | 4 H2O[endoplasmic reticulum] + KLMA_60296_G2M9 [endoplasmic reticulum] → 4 D-glucose[endoplasmic reticulum] + KLMA_60296_G1M9 [endoplasmic reticulum] | several | - | - | -
KLMA_60296_ERNG_FLIII_NG_Rot2p_complex ER Glycan trimming III | 4 H2O[endoplasmic reticulum] + KLMA_60296_G1M9 [endoplasmic reticulum] → 4 D-glucose[endoplasmic reticulum] + KLMA_60296_M9 [endoplasmic reticulum] | several | - | - | -
KLMA_60296_ERNG_FLIV_NG_Mns1p_complex ER demanosylation I | 4 H2O[endoplasmic reticulum] + KLMA_60296_M9 [endoplasmic reticulum] → 4 D-mannose [endoplasmic reticulum] + KLMA_60296_M8 [endoplasmic reticulum] | several | - | - | -
KLMA_60296_M8_COPII_TransM_ERGL1B_sec_Sec12p_Sar1p_Sec23p_Sec24p_Bet1p_Bos1p_complex Pre budding complex forming for soluble proteins | H2O[endoplasmic reticulum] + GTP [endoplasmic reticulum] + KLMA_60296_M8 [endoplasmic reticulum] → H+[endoplasmic reticulum] + GDP [endoplasmic reticulum] + phosphate [endoplasmic reticulum] + KLMA_60296_M8_COP_coated [endoplasmic reticulum] | several | - | - | -
KLMA_60296_M8_COPII_common_ERGLA_Sec12p_Sar1p_Sec23p_Sec24p_Erv29p COPII formation | KLMA_60296_M8_COP_coated [endoplasmic reticulum] → KLMA 60296 M8 COP coated [cytoplasm] | several | - | - | -
KLMA_60296_M8_COPII_common_ERGLA_Ypt1p_Uso1p_bug1p_Bet3p_Bet5p_Trs20p_Trs23p_Trs31p_Trs33p COPII fusion | H2O [cytoplasm] + GTP [cytoplasm] + KLMA 60296 M8 COP coated [cytoplasm] → H+ [cytoplasm] + phosphate [cytoplasm] + GDP [cytoplasm] + KLMA 60296 M8[Golgi] [Golgi] | several | - | - | -
KLMA 60296 M9 ERAD misfold sec Kar2p complex | 24 H2O[endoplasmic reticulum] + 24 ATP [endoplasmic reticulum] + KLMA_60296_M9 [endoplasmic reticulum] → 24 H+[endoplasmic reticulum] + 24 phosphate [endoplasmic reticulum] + 24 ADP [endoplasmic reticulum] + KLMA_60296_M9_misf [endoplasmic reticulum] | several | - | - | -
KLMA_60296_M9_ER demanosylation_s_ERAD3A_sec_Mns1p_complex | 4 H2O[endoplasmic reticulum] + KLMA_60296_M9_misf_G1 [endoplasmic reticulum] → 4 D-mannose [endoplasmic reticulum] + KLMA_60296_M9_misf_G2 [endoplasmic reticulum] | several | - | - | -
KLMA_60296_M9_ERNG_FL_NG_Htm1p_Pdi1P complex ER demanosylation | 4 H2O[endoplasmic reticulum] + KLMA_60296_M9_misf_G2 [endoplasmic reticulum] → 4 D-mannose [endoplasmic reticulum] + KLMA_60296_M9_misf_G3 [endoplasmic reticulum] | several | - | - | -
KLMA 60296 M9 cycle accumulation sec acc kar2p complex | 240 H2O[endoplasmic reticulum] + 240 ATP [endoplasmic reticulum] + KLMA_60296_M9_misf2 [endoplasmic reticulum] → 240 H+[endoplasmic reticulum] + 240 phosphate [endoplasmic reticulum] + 240 ADP [endoplasmic reticulum] + KLMA_60296_M9_misfolding_acc [endoplasmic reticulum] | several | - | - | -
KLMA 60372 ERAD misfold sec Kar2p complex | 23 H2O[endoplasmic reticulum] + 23 ATP [endoplasmic reticulum] + KLMA_60372 [endoplasmic reticulum] → 23 H+[endoplasmic reticulum] + 23 phosphate [endoplasmic reticulum] + 23 ADP [endoplasmic reticulum] + KLMA_60372_misf [endoplasmic reticulum] | several | - | - | -
KLMA 60372 cycle accumulation sec acc kar2p complex | 230 H2O[endoplasmic reticulum] + 230 ATP [endoplasmic reticulum] + KLMA_60372_misf2 [endoplasmic reticulum] → 230 H+[endoplasmic reticulum] + 230 phosphate [endoplasmic reticulum] + 230 ADP [endoplasmic reticulum] + KLMA_60372_misfolding_acc [endoplasmic reticulum] | several | - | - | -
KLMA_60372_s_COPII_normal_ERGL1A_sec_Sec12p_Sar1p_Sec23p_Sec24p_Erv29p_Bet1p_Bos1p_complex Pre budding complex forming for soluble proteins | H2O[endoplasmic reticulum] + GTP [endoplasmic reticulum] + KLMA_60372 [endoplasmic reticulum] → H+[endoplasmic reticulum] + GDP [endoplasmic reticulum] + phosphate [endoplasmic reticulum] + KLMA_60372_COP_coated [endoplasmic reticulum] | several | - | - | -
KLMA_60372_COPII_common_ERGLA_Sec12p_Sar1p_Sec23p_Sec24p_Erv29p COPII formation | KLMA_60372_COP_coated [endoplasmic reticulum] → KLMA 60372 COP coated [cytoplasm] | several | - | - | -
KLMA_60372_COPII_common_ERGLA_Ypt1p_Uso1p_bug1p_Bet3p_Bet5p_Trs20p_Trs23p_Trs31p_Trs33p COPII fusion | H2O [cytoplasm] + GTP [cytoplasm] + KLMA 60372 COP coated [cytoplasm] → H+ [cytoplasm] + phosphate [cytoplasm] + GDP [cytoplasm] + KLMA_60372[Golgi] [Golgi] | several | - | - | -
KLMA 60380 ERAD misfold sec Kar2p complex | 5 H2O[endoplasmic reticulum] + 5 ATP [endoplasmic reticulum] + KLMA_60380 [endoplasmic reticulum] → 5 H+[endoplasmic reticulum] + 5 phosphate [endoplasmic reticulum] + 5 ADP [endoplasmic reticulum] + KLMA_60380_misf [endoplasmic reticulum] | several | - | - | -
KLMA 60380 cycle accumulation sec acc kar2p complex | 50 H2O[endoplasmic reticulum] + 50 ATP [endoplasmic reticulum] + KLMA_60380_misf2 [endoplasmic reticulum] → 50 H+[endoplasmic reticulum] + 50 phosphate [endoplasmic reticulum] + 50 ADP [endoplasmic reticulum] + KLMA_60380_misfolding_acc [endoplasmic reticulum] | several | - | - | -
KLMA_60380_s_COPII_normal_ERGL1A_sec_Sec12p_Sar1p_Sec23p_Sec24p_Erv29p_Bet1p_Bos1p_complex Pre budding complex forming for soluble proteins | H2O[endoplasmic reticulum] + GTP [endoplasmic reticulum] + KLMA_60380 [endoplasmic reticulum] → H+[endoplasmic reticulum] + GDP [endoplasmic reticulum] + phosphate [endoplasmic reticulum] + KLMA_60380_COP_coated [endoplasmic reticulum] | several | - | - | -
KLMA_60380_COPII_common_ERGLA_Sec12p_Sar1p_Sec23p_Sec24p_Erv29p COPII formation | KLMA_60380_COP_coated [endoplasmic reticulum] → KLMA 60380 COP coated [cytoplasm] | several | - | - | -
KLMA_60380_COPII_common_ERGLA_Ypt1p_Uso1p_bug1p_Bet3p_Bet5p_Trs20p_Trs23p_Trs31p_Trs33p COPII fusion | H2O [cytoplasm] + GTP [cytoplasm] + KLMA 60380 COP coated [cytoplasm] → H+ [cytoplasm] + phosphate [cytoplasm] + GDP [cytoplasm] + KLMA_60380[Golgi] [Golgi] | several | - | - | -
KLMA 60505 ERAD misfold sec Kar2p complex | 5 H2O[endoplasmic reticulum] + 5 ATP [endoplasmic reticulum] + KLMA_60505 [endoplasmic reticulum] → 5 H+[endoplasmic reticulum] + 5 phosphate [endoplasmic reticulum] + 5 ADP [endoplasmic reticulum] + KLMA_60505_misf [endoplasmic reticulum] | several | - | - | -
KLMA 60505 cycle accumulation sec acc kar2p complex | 50 H2O[endoplasmic reticulum] + 50 ATP [endoplasmic reticulum] + KLMA_60505_misf2 [endoplasmic reticulum] → 50 H+[endoplasmic reticulum] + 50 phosphate [endoplasmic reticulum] + 50 ADP [endoplasmic reticulum] + KLMA_60505_misfolding_acc [endoplasmic reticulum] | several | - | - | -
KLMA_60505_s_COPII_normal_ERGL1A_sec_Sec12p_Sar1p_Sec23p_Sec24p_Erv29p_Bet1p_Bos1p_complex Pre budding complex forming for soluble proteins | H2O[endoplasmic reticulum] + GTP [endoplasmic reticulum] + KLMA_60505 [endoplasmic reticulum] → H+[endoplasmic reticulum] + GDP [endoplasmic reticulum] + phosphate [endoplasmic reticulum] + KLMA_60505_COP_coated [endoplasmic reticulum] | several | - | - | -
KLMA_60505_COPII_common_ERGLA_Sec12p_Sar1p_Sec23p_Sec24p_Erv29p COPII formation | KLMA_60505_COP_coated [endoplasmic reticulum] → KLMA 60505 COP coated [cytoplasm] | several | - | - | -
KLMA_60505_COPII_common_ERGLA_Ypt1p_Uso1p_bug1p_Bet3p_Bet5p_Trs20p_Trs23p_Trs31p_Trs33p COPII fusion | H2O [cytoplasm] + GTP [cytoplasm] + KLMA 60505 COP coated [cytoplasm] → H+ [cytoplasm] + phosphate [cytoplasm] + GDP [cytoplasm] + KLMA_60505[Golgi] [Golgi] | several | - | - | -
KLMA 70031 ERAD misfold sec Kar2p complex | 6 H2O[endoplasmic reticulum] + 6 ATP [endoplasmic reticulum] + KLMA_70031 [endoplasmic reticulum] → 6 H+[endoplasmic reticulum] + 6 phosphate [endoplasmic reticulum] + 6 ADP [endoplasmic reticulum] + KLMA_70031_misf [endoplasmic reticulum] | several | - | - | -
KLMA 70031 cycle accumulation sec acc kar2p complex | 60 H2O[endoplasmic reticulum] + 60 ATP [endoplasmic reticulum] + KLMA_70031_misf2 [endoplasmic reticulum] → 60 H+[endoplasmic reticulum] + 60 phosphate [endoplasmic reticulum] + 60 ADP [endoplasmic reticulum] + KLMA_70031_misfolding_acc [endoplasmic reticulum] | several | - | - | -
KLMA_70031_COPII_TransM_ERGL1B_sec_Sec12p_Sar1p_Sec23p_Sec24p_Bet1p_Bos1p_complex Pre budding complex forming for soluble proteins | H2O[endoplasmic reticulum] + GTP [endoplasmic reticulum] + KLMA_70031 [endoplasmic reticulum] → H+[endoplasmic reticulum] + GDP [endoplasmic reticulum] + phosphate [endoplasmic reticulum] + KLMA_70031_COP_coated [endoplasmic reticulum] | several | - | - | -
KLMA_70031_COPII_common_ERGLA_Sec12p_Sar1p_Sec23p_Sec24p_Erv29p COPII formation | KLMA_70031_COP_coated [endoplasmic reticulum] → KLMA 70031 COP coated [cytoplasm] | several | - | - | -
KLMA_70031_COPII_common_ERGLA_Ypt1p_Uso1p_bug1p_Bet3p_Bet5p_Trs20p_Trs23p_Trs31p_Trs33p COPII fusion | H2O [cytoplasm] + GTP [cytoplasm] + KLMA 70031 COP coated [cytoplasm] → H+ [cytoplasm] + phosphate [cytoplasm] + GDP [cytoplasm] + KLMA_70031[Golgi] [Golgi] | several | - | - | -
KLMA_70049_ERNG_FLI_NG_Cwh41p_complex ER Glycan trimming I | H2O[endoplasmic reticulum] + KLMA_70049_G3M9 [endoplasmic reticulum] → D-glucose[endoplasmic reticulum] + KLMA_70049_G2M9 [endoplasmic reticulum] | several | - | - | -
KLMA_70049_ERNG_FLII_NG_Rot2p_complex ER Glycan trimming II | H2O[endoplasmic reticulum] + KLMA_70049_G2M9 [endoplasmic reticulum] → D-glucose[endoplasmic reticulum] + KLMA_70049_G1M9 [endoplasmic reticulum] | several | - | - | -
KLMA_70049_ERNG_FLIII_NG_Rot2p_complex ER Glycan trimming III | H2O[endoplasmic reticulum] + KLMA_70049_G1M9 [endoplasmic reticulum] → D-glucose[endoplasmic reticulum] + KLMA_70049_M9 [endoplasmic reticulum] | several | - | - | -
KLMA_70049_ERNG_FLIV_NG_Mns1p_complex ER demanosylation I | H2O[endoplasmic reticulum] + KLMA_70049_M9 [endoplasmic reticulum] → D-mannose [endoplasmic reticulum] + KLMA_70049_M8 [endoplasmic reticulum] | several | - | - | -
KLMA_70049_M8_COPII_TransM_ERGL1B_sec_Sec12p_Sar1p_Sec23p_Sec24p_Bet1p_Bos1p_complex Pre budding complex forming for soluble proteins | H2O[endoplasmic reticulum] + GTP [endoplasmic reticulum] + KLMA_70049_M8 [endoplasmic reticulum] → H+[endoplasmic reticulum] + GDP [endoplasmic reticulum] + phosphate [endoplasmic reticulum] + KLMA_70049_M8_COP_coated [endoplasmic reticulum] | several | - | - | -
KLMA_70049_M8_COPII_common_ERGLA_Sec12p_Sar1p_Sec23p_Sec24p_Erv29p COPII formation | KLMA_70049_M8_COP_coated [endoplasmic reticulum] → KLMA 70049 M8 COP coated [cytoplasm] | several | - | - | -
KLMA_70049_M8_COPII_common_ERGLA_Ypt1p_Uso1p_bug1p_Bet3p_Bet5p_Trs20p_Trs23p_Trs31p_Trs33p COPII fusion | H2O [cytoplasm] + GTP [cytoplasm] + KLMA 70049 M8 COP coated [cytoplasm] → H+ [cytoplasm] + phosphate [cytoplasm] + GDP [cytoplasm] + KLMA 70049 M8[Golgi] [Golgi] | several | - | - | -
KLMA 70049 M9 ERAD misfold sec Kar2p complex | 5 H2O[endoplasmic reticulum] + 5 ATP [endoplasmic reticulum] + KLMA_70049_M9 [endoplasmic reticulum] → 5 H+[endoplasmic reticulum] + 5 phosphate [endoplasmic reticulum] + 5 ADP [endoplasmic reticulum] + KLMA_70049_M9_misf [endoplasmic reticulum] | several | - | - | -
KLMA_70049_M9_ER demanosylation_s_ERAD3A_sec_Mns1p_complex | H2O[endoplasmic reticulum] + KLMA_70049_M9_misf_G1 [endoplasmic reticulum] → D-mannose [endoplasmic reticulum] + KLMA_70049_M9_misf_G2 [endoplasmic reticulum] | several | - | - | -
KLMA_70049_M9_ERNG_FL_NG_Htm1p_Pdi1P complex ER demanosylation | H2O[endoplasmic reticulum] + KLMA_70049_M9_misf_G2 [endoplasmic reticulum] → D-mannose [endoplasmic reticulum] + KLMA_70049_M9_misf_G3 [endoplasmic reticulum] | several | - | - | -
KLMA 70049 M9 cycle accumulation sec acc kar2p complex | 50 H2O[endoplasmic reticulum] + 50 ATP [endoplasmic reticulum] + KLMA_70049_M9_misf2 [endoplasmic reticulum] → 50 H+[endoplasmic reticulum] + 50 phosphate [endoplasmic reticulum] + 50 ADP [endoplasmic reticulum] + KLMA_70049_M9_misfolding_acc [endoplasmic reticulum] | several | - | - | -
KLMA 70091 ERAD misfold sec Kar2p complex | 5 H2O[endoplasmic reticulum] + 5 ATP [endoplasmic reticulum] + KLMA_70091 [endoplasmic reticulum] → 5 H+[endoplasmic reticulum] + 5 phosphate [endoplasmic reticulum] + 5 ADP [endoplasmic reticulum] + KLMA_70091_misf [endoplasmic reticulum] | several | - | - | -
KLMA 70091 cycle accumulation sec acc kar2p complex | 50 H2O[endoplasmic reticulum] + 50 ATP [endoplasmic reticulum] + KLMA_70091_misf2 [endoplasmic reticulum] → 50 H+[endoplasmic reticulum] + 50 phosphate [endoplasmic reticulum] + 50 ADP [endoplasmic reticulum] + KLMA_70091_misfolding_acc [endoplasmic reticulum] | several | - | - | -
KLMA_70091_COPII_TransM_ERGL1B_sec_Sec12p_Sar1p_Sec23p_Sec24p_Bet1p_Bos1p_complex Pre budding complex forming for soluble proteins | H2O[endoplasmic reticulum] + GTP [endoplasmic reticulum] + KLMA_70091 [endoplasmic reticulum] → H+[endoplasmic reticulum] + GDP [endoplasmic reticulum] + phosphate [endoplasmic reticulum] + KLMA_70091_COP_coated [endoplasmic reticulum] | several | - | - | -
KLMA_70091_COPII_common_ERGLA_Sec12p_Sar1p_Sec23p_Sec24p_Erv29p COPII formation | KLMA_70091_COP_coated [endoplasmic reticulum] → KLMA 70091 COP coated [cytoplasm] | several | - | - | -
KLMA_70091_COPII_common_ERGLA_Ypt1p_Uso1p_bug1p_Bet3p_Bet5p_Trs20p_Trs23p_Trs31p_Trs33p COPII fusion | H2O [cytoplasm] + GTP [cytoplasm] + KLMA 70091 COP coated [cytoplasm] → H+ [cytoplasm] + phosphate [cytoplasm] + GDP [cytoplasm] + KLMA_70091[Golgi] [Golgi] | several | - | - | -
KLMA 70106 ERAD misfold sec Kar2p complex | 7 H2O[endoplasmic reticulum] + 7 ATP [endoplasmic reticulum] + KLMA_70106 [endoplasmic reticulum] → 7 H+[endoplasmic reticulum] + 7 phosphate [endoplasmic reticulum] + 7 ADP [endoplasmic reticulum] + KLMA_70106_misf [endoplasmic reticulum] | several | - | - | -
KLMA 70106 cycle accumulation sec acc kar2p complex | 70 H2O[endoplasmic reticulum] + 70 ATP [endoplasmic reticulum] + KLMA_70106_misf2 [endoplasmic reticulum] → 70 H+[endoplasmic reticulum] + 70 phosphate [endoplasmic reticulum] + 70 ADP [endoplasmic reticulum] + KLMA_70106_misfolding_acc [endoplasmic reticulum] | several | - | - | -
KLMA_70106_s_COPII_normal_ERGL1A_sec_Sec12p_Sar1p_Sec23p_Sec24p_Erv29p_Bet1p_Bos1p_complex Pre budding complex forming for soluble proteins | H2O[endoplasmic reticulum] + GTP [endoplasmic reticulum] + KLMA_70106 [endoplasmic reticulum] → H+[endoplasmic reticulum] + GDP [endoplasmic reticulum] + phosphate [endoplasmic reticulum] + KLMA_70106_COP_coated [endoplasmic reticulum] | several | - | - | -
KLMA_70106_COPII_common_ERGLA_Sec12p_Sar1p_Sec23p_Sec24p_Erv29p COPII formation | KLMA_70106_COP_coated [endoplasmic reticulum] → KLMA 70106 COP coated [cytoplasm] | several | - | - | -
KLMA_70106_COPII_common_ERGLA_Ypt1p_Uso1p_bug1p_Bet3p_Bet5p_Trs20p_Trs23p_Trs31p_Trs33p COPII fusion | H2O [cytoplasm] + GTP [cytoplasm] + KLMA 70106 COP coated [cytoplasm] → H+ [cytoplasm] + phosphate [cytoplasm] + GDP [cytoplasm] + KLMA_70106[Golgi] [Golgi] | several | - | - | -
KLMA_70117_DSB_PDI_BIP_NEFS_complex Formation of folding complex with Kar2ATP and disulfide bond formation | 5 H2O[endoplasmic reticulum] + 5 ATP [endoplasmic reticulum] + KLMA_70117 [endoplasmic reticulum] → 5 H+[endoplasmic reticulum] + 5 phosphate [endoplasmic reticulum] + 5 ADP [endoplasmic reticulum] + KLMA_70117_Kar2ATPcplx [endoplasmic reticulum] | several | - | - | -
GDP-alpha-D-mannose transport | GDP-alpha-D-mannose [cytoplasm] ⇌ GDP-alpha-D-mannose[Golgi] [Golgi] | several | - | - | -
GTP transporting[c] [er] | ADP [cytoplasm] ⇌ ADP [endoplasmic reticulum] | several | - | - | -
r_0001_1_complex_formation | KLMA 30105 folding [mitochondrion] → r 0001 1 complex [cytoplasm] | several | - | - | -
r_0001_2_complex_formation | KLMA 30148 folding [mitochondrion] → r 0001 2 complex [cytoplasm] | several | - | - | -
r_0002_complex_formation | KLMA 20278 folding [mitochondrion] + KLMA 20172 folding [mitochondrion] → r 0002 complex [cytoplasm] | several | - | - | -
r_0007_1_complex_formation | KLMA 20673 folding [nucleus] → r 0007 1 complex [cytoplasm] | several | - | - | -
r_0007_2_complex_formation | KLMA 50012 folding [mitochondrion] → r 0007 2 complex [cytoplasm] | several | - | - | -
r_0007_3_complex_formation | KLMA 40404 folding [mitochondrion] → r 0007 3 complex [cytoplasm] | several | - | - | -
r_0008_1_complex_formation | KLMA 20673 folding [nucleus] → r 0008 1 complex [cytoplasm] | several | - | - | -
r_0008_2_complex_formation | KLMA 50012 folding [mitochondrion] → r 0008 2 complex [cytoplasm] | several | - | - | -
r_0008_3_complex_formation | KLMA 40404 folding [mitochondrion] → r 0008 3 complex [cytoplasm] | several | - | - | -
r_0009_1_complex_formation | KLMA 20673 folding [nucleus] → r 0009 1 complex [cytoplasm] | several | - | - | -
r_0009_2_complex_formation | KLMA 50012 folding [mitochondrion] → r 0009 2 complex [cytoplasm] | several | - | - | -
r_0009_3_complex_formation | KLMA 40404 folding [mitochondrion] → r 0009 3 complex [cytoplasm] | several | - | - | -
r_0010_1_complex_formation | KLMA 20673 folding [nucleus] → r 0010 1 complex [cytoplasm] | several | - | - | -
r_0010_2_complex_formation | KLMA 50012 folding [mitochondrion] → r 0010 2 complex [cytoplasm] | several | - | - | -
r_0010_3_complex_formation | KLMA 40404 folding [mitochondrion] → r 0010 3 complex [cytoplasm] | several | - | - | -
r_0011_4_complex_formation | KLMA 20158 folding [mitochondrion] → r 0011 4 complex [cytoplasm] | several | - | - | -
r_0012_4_complex_formation | KLMA 20158 folding [mitochondrion] → r 0012 4 complex [cytoplasm] | several | - | - | -
r_0013_4_complex_formation | KLMA 20158 folding [mitochondrion] → r 0013 4 complex [cytoplasm] | several | - | - | -
r_0013_5_complex_formation | KLMA 20005 folding [mitochondrion] → r 0013 5 complex [cytoplasm] | several | - | - | -
r_0013_7_complex_formation | KLMA 40624 folding [mitochondrion] → r 0013 7 complex [cytoplasm] | several | - | - | -
r_0014_4_complex_formation | KLMA 20158 folding [mitochondrion] → r 0014 4 complex [cytoplasm] | several | - | - | -
r_0014_5_complex_formation | KLMA 20005 folding [mitochondrion] → r 0014 5 complex [cytoplasm] | several | - | - | -
r_0014_7_complex_formation | KLMA 40624 folding [mitochondrion] → r 0014 7 complex [cytoplasm] | several | - | - | -
r_0028_fwd_complex_formation | KLMA 60529 folding [mitochondrion] → r 0028 fwd complex [cytoplasm] | several | - | - | -
r_0028_rvs_complex_formation | KLMA 60529 folding [mitochondrion] → r 0028 rvs complex [cytoplasm] | several | - | - | -
r_0031_complex_formation | KLMA 20278 folding [mitochondrion] + KLMA 20172 folding [mitochondrion] → r 0031 complex [cytoplasm] | several | - | - | -
r_0035_1_complex_formation | KLMA 40470 folding [mitochondrion] → r 0035 1 complex [cytoplasm] | several | - | - | -
r_0036_1_complex_formation | KLMA 40470 folding [mitochondrion] → r 0036 1 complex [cytoplasm] | several | - | - | -
r_0037_1_fwd_complex_formation | KLMA 60167 folding [mitochondrion] → r 0037 1 fwd complex [cytoplasm] | several | - | - | -
r_0037_1_rvs_complex_formation | KLMA 60167 folding [mitochondrion] → r 0037 1 rvs complex [cytoplasm] | several | - | - | -
r_0038_1_fwd_complex_formation | KLMA 60167 folding [mitochondrion] → r 0038 1 fwd complex [cytoplasm] | several | - | - | -
r_0038_1_rvs_complex_formation | KLMA 60167 folding [mitochondrion] → r 0038 1 rvs complex [cytoplasm] | several | - | - | -
r_0040_1_complex_formation | KLMA 20105 folding [mitochondrion] → r 0040 1 complex [cytoplasm] | several | - | - | -
r_0040_2_complex_formation | KLMA 70444 folding [mitochondrion] → r 0040 2 complex [cytoplasm] | several | - | - | -
r_0041_1_complex_formation | KLMA 20105 folding [mitochondrion] → r 0041 1 complex [cytoplasm] | several | - | - | -
r_0041_2_complex_formation | KLMA 70444 folding [mitochondrion] → r 0041 2 complex [cytoplasm] | several | - | - | -
r_0042_complex_formation | KLMA 10336 folding [mitochondrion] + KLMA 20568 folding [mitochondrion] → r 0042 complex [cytoplasm] | several | - | - | -
r_0043_complex_formation | KLMA 10336 folding [mitochondrion] + KLMA 20568 folding [mitochondrion] → r 0043 complex [cytoplasm] | several | - | - | -
r_0044_complex_formation | KLMA 60541 folding [mitochondrion] → r 0044 complex [cytoplasm] | several | - | - | -
r_0045_1_complex_formation | KLMA 80139 folding [mitochondrion] → r 0045 1 complex [cytoplasm] | several | - | - | -
r_0045_2_complex_formation | KLMA 20575 folding [mitochondrion] → r 0045 2 complex [cytoplasm] | several | - | - | -
r_0046_fwd_complex_formation | KLMA 10336 folding [mitochondrion] + KLMA 20568 folding [mitochondrion] → r 0046 fwd complex [cytoplasm] | several | - | - | -
r_0046_rvs_complex_formation | KLMA 10336 folding [mitochondrion] + KLMA 20568 folding [mitochondrion] → r 0046 rvs complex [cytoplasm] | several | - | - | -
r_0047_fwd_complex_formation | KLMA 80028 folding [mitochondrion] → r 0047 fwd complex [cytoplasm] | several | - | - | -
r_0047_rvs_complex_formation | KLMA 80028 folding [mitochondrion] → r 0047 rvs complex [cytoplasm] | several | - | - | -
r_0048_1_fwd_complex_formation | KLMA 10153 folding [mitochondrion] → r 0048 1 fwd complex [cytoplasm] | several | - | - | -
r_0048_1_rvs_complex_formation | KLMA 10153 folding [mitochondrion] → r 0048 1 rvs complex [cytoplasm] | several | - | - | -
r_0048_2_fwd_complex_formation | KLMA 30312 folding [mitochondrion] → r 0048 2 fwd complex [cytoplasm] | several | - | - | -
r_0048_2_rvs_complex_formation | KLMA 30312 folding [mitochondrion] → r 0048 2 rvs complex [cytoplasm] | several | - | - | -
r_0049_1_complex_formation | KLMA 40470 folding [mitochondrion] → r 0049 1 complex [cytoplasm] | several | - | - | -
r_0050_1_complex_formation | KLMA 40470 folding [mitochondrion] → r 0050 1 complex [cytoplasm] | several | - | - | -
r_0051_1_fwd_complex_formation | KLMA 10153 folding [mitochondrion] → r 0051 1 fwd complex [cytoplasm] | several | - | - | -
r_0051_1_rvs_complex_formation | KLMA 10153 folding [mitochondrion] → r 0051 1 rvs complex [cytoplasm] | several | - | - | -
r_0051_2_fwd_complex_formation | KLMA 30312 folding [mitochondrion] → r 0051 2 fwd complex [cytoplasm] | several | - | - | -
r_0051_2_rvs_complex_formation | KLMA 30312 folding [mitochondrion] → r 0051 2 rvs complex [cytoplasm] | several | - | - | -
r_0054_complex_formation | KLMA 50493 folding [mitochondrion] → r 0054 complex [cytoplasm] | several | - | - | -
r_0055_complex_formation | KLMA 60541 folding [mitochondrion] → r 0055 complex [cytoplasm] | several | - | - | -
r_0059_fwd_complex_formation | KLMA 80221 folding [mitochondrion] → r 0059 fwd complex [cytoplasm] | several | - | - | -
r_0059_rvs_complex_formation | KLMA 80221 folding [mitochondrion] → r 0059 rvs complex [cytoplasm] | several | - | - | -
r_0070_1_fwd_complex_formation | KLMA 20673 folding [nucleus] → r 0070 1 fwd complex [cytoplasm] | several | - | - | -
r_0070_1_rvs_complex_formation | KLMA 20673 folding [nucleus] → r 0070 1 rvs complex [cytoplasm] | several | - | - | -
r_0070_2_fwd_complex_formation | KLMA 50012 folding [mitochondrion] → r 0070 2 fwd complex [cytoplasm] | several | - | - | -
r_0070_2_rvs_complex_formation | KLMA 50012 folding [mitochondrion] → r 0070 2 rvs complex [cytoplasm] | several | - | - | -
r_0070_3_fwd_complex_formation | KLMA 40404 folding [mitochondrion] → r 0070 3 fwd complex [cytoplasm] | several | - | - | -
r_0070_3_rvs_complex_formation | KLMA 40404 folding [mitochondrion] → r 0070 3 rvs complex [cytoplasm] | several | - | - | -
r_0090_1_fwd_complex_formation | KLMA_10707_folding [endoplasmic reticulum] → r 0090 1 fwd complex [cytoplasm] | several | - | - | -
r_0090_1_rvs_complex_formation | KLMA_10707_folding [endoplasmic reticulum] → r 0090 1 rvs complex [cytoplasm] | several | - | - | -
r_0090_2_fwd_complex_formation | KLMA_80049_folding [endoplasmic reticulum] → r 0090 2 fwd complex [cytoplasm] | several | - | - | -
r_0090_2_rvs_complex_formation | KLMA_80049_folding [endoplasmic reticulum] → r 0090 2 rvs complex [cytoplasm] | several | - | - | -
r_0099_fwd_complex_formation | KLMA_70261_folding [mitochondrial membrane] → r 0099 fwd complex [cytoplasm] | several | - | - | -
r_0099_rvs_complex_formation | KLMA_70261_folding [mitochondrial membrane] → r 0099 rvs complex [cytoplasm] | several | - | - | -
r_0100_fwd_complex_formation | KLMA_70261_folding [mitochondrial membrane] → r 0100 fwd complex [cytoplasm] | several | - | - | -
r_0100_rvs_complex_formation | KLMA_70261_folding [mitochondrial membrane] → r 0100 rvs complex [cytoplasm] | several | - | - | -
r_0113_1_fwd_complex_formation | KLMA_40343_folding [endoplasmic reticulum] → r 0113 1 fwd complex [cytoplasm] | several | - | - | -
r_0113_1_rvs_complex_formation | KLMA_40343_folding [endoplasmic reticulum] → r 0113 1 rvs complex [cytoplasm] | several | - | - | -
r_0113_3_fwd_complex_formation | KLMA_70262_folding [endoplasmic reticulum] → r 0113 3 fwd complex [cytoplasm] | several | - | - | -
r_0113_3_rvs_complex_formation | KLMA_70262_folding [endoplasmic reticulum] → r 0113 3 rvs complex [cytoplasm] | several | - | - | -
r_0122_1_complex_formation | KLMA 10621 folding [mitochondrion] → r 0122 1 complex [cytoplasm] | several | - | - | -
r_0122_2_complex_formation | KLMA 30013 folding [mitochondrion] → r 0122 2 complex [cytoplasm] | several | - | - | -
r_0123_3_complex_formation | KLMA 50301 folding [mitochondrion] → r 0123 3 complex [cytoplasm] | several | - | - | -
r_0123_4_complex_formation | KLMA 60482 folding [mitochondrion] → r 0123 4 complex [cytoplasm] | several | - | - | -
r_0125_complex_formation | KLMA 60335 folding [mitochondrion] → r 0125 complex [cytoplasm] | several | - | - | -
r_0126_complex_formation | KLMA 60335 folding [mitochondrion] → r 0126 complex [cytoplasm] | several | - | - | -
r_0127_complex_formation | KLMA 60335 folding [mitochondrion] → r 0127 complex [cytoplasm] | several | - | - | -
r_0129_complex_formation | KLMA 60243 folding [peroxisome] → r 0129 complex [cytoplasm] | several | - | - | -
r_0130_fwd_complex_formation | KLMA 30243 folding [mitochondrion] → r 0130 fwd complex [cytoplasm] | several | - | - | -
r_0130_rvs_complex_formation | KLMA 30243 folding [mitochondrion] → r 0130 rvs complex [cytoplasm] | several | - | - | -
r_0132_fwd_complex_formation | KLMA 60462 folding [mitochondrion] → r 0132 fwd complex [cytoplasm] | several | - | - | -
r_0132_rvs_complex_formation | KLMA 60462 folding [mitochondrion] → r 0132 rvs complex [cytoplasm] | several | - | - | -
r_0134_1_complex_formation | KLMA 60401 folding [peroxisome] → r 0134 1 complex [cytoplasm] | several | - | - | -
r_0136_2_fwd_complex_formation | KLMA 70429 folding [mitochondrion] → r 0136 2 fwd complex [cytoplasm] | several | - | - | -
r_0136_2_rvs_complex_formation | KLMA 70429 folding [mitochondrion] → r 0136 2 rvs complex [cytoplasm] | several | - | - | -
r_0138_1_fwd_complex_formation | KLMA 20105 folding [mitochondrion] → r 0138 1 fwd complex [cytoplasm] | several | - | - | -
r_0138_1_rvs_complex_formation | KLMA 20105 folding [mitochondrion] → r 0138 1 rvs complex [cytoplasm] | several | - | - | -
r_0138_2_fwd_complex_formation | KLMA 70444 folding [mitochondrion] → r 0138 2 fwd complex [cytoplasm] | several | - | - | -
r_0138_2_rvs_complex_formation | KLMA 70444 folding [mitochondrion] → r 0138 2 rvs complex [cytoplasm] | several | - | - | -
r_0140_complex_formation | KLMA 70443 folding [mitochondrion] → r 0140 complex [cytoplasm] | several | - | - | -
r_0141_1_fwd_complex_formation | KLMA 10153 folding [mitochondrion] → r 0141 1 fwd complex [cytoplasm] | several | - | - | -
r_0141_1_rvs_complex_formation | KLMA 10153 folding [mitochondrion] → r 0141 1 rvs complex [cytoplasm] | several | - | - | -
r_0141_2_fwd_complex_formation | KLMA 30312 folding [mitochondrion] → r 0141 2 fwd complex [cytoplasm] | several | - | - | -
r_0141_2_rvs_complex_formation | KLMA 30312 folding [mitochondrion] → r 0141 2 rvs complex [cytoplasm] | several | - | - | -
r_0144_1_complex_formation | KLMA 30105 folding [mitochondrion] → r 0144 1 complex [cytoplasm] | several | - | - | -
r_0144_2_complex_formation | KLMA 30148 folding [mitochondrion] → r 0144 2 complex [cytoplasm] | several | - | - | -
r_0145_complex_formation | KLMA 30105 folding [mitochondrion] + KLMA 30148 folding [mitochondrion] → r 0145 complex [cytoplasm] | several | - | - | -
r_0147_1_complex_formation | KLMA_30028_folding [endoplasmic reticulum] → r 0147 1 complex [cytoplasm] | several | - | - | -
r_0150_1_complex_formation | KLMA_30028_folding [endoplasmic reticulum] → r 0150 1 complex [cytoplasm] | several | - | - | -
r_0153_3_complex_formation | KLMA_60281_folding [endoplasmic reticulum] → r 0153 3 complex [cytoplasm] | several | - | - | -
r_0163_1_complex_formation | KLMA 60401 folding [peroxisome] → r 0163 1 complex [cytoplasm] | several | - | - | -
r_0167_2_fwd_complex_formation | KLMA 40624 folding [mitochondrion] → r 0167 2 fwd complex [cytoplasm] | several | - | - | -
r_0167_2_rvs_complex_formation | KLMA 40624 folding [mitochondrion] → r 0167 2 rvs complex [cytoplasm] | several | - | - | -
r_0168_2_fwd_complex_formation | KLMA 40624 folding [mitochondrion] → r 0168 2 fwd complex [cytoplasm] | several | - | - | -
r_0168_2_rvs_complex_formation | KLMA 40624 folding [mitochondrion] → r 0168 2 rvs complex [cytoplasm] | several | - | - | -
r_0169_1_complex_formation | KLMA 50231 folding [mitochondrion] → r 0169 1 complex [cytoplasm] | several | - | - | -
r_0169_2_complex_formation | KLMA 50333 folding [mitochondrion] → r 0169 2 complex [cytoplasm] | several | - | - | -
r_0170_1_complex_formation | KLMA 50231 folding [mitochondrion] → r 0170 1 complex [cytoplasm] | several | - | - | -
r_0170_2_complex_formation | KLMA 50333 folding [mitochondrion] → r 0170 2 complex [cytoplasm] | several | - | - | -
r_0171_fwd_complex_formation | KLMA 30325 folding [peroxisome] → r 0171 fwd complex [cytoplasm] | several | - | - | -
r_0171_rvs_complex_formation | KLMA 30325 folding [peroxisome] → r 0171 rvs complex [cytoplasm] | several | - | - | -
r_0175_11_complex_formation | KLMA_70307_folding [mitochondrial membrane] → r 0175 11 complex [cytoplasm] | several | - | - | -
r_0175_4_complex_formation | KLMA 80159 folding [mitochondrion] → r 0175 4 complex [cytoplasm] | several | - | - | -
r_0179_2_complex_formation | KLMA 20263 folding [peroxisome] → r 0179 2 complex [cytoplasm] | several | - | - | -
r_0180_2_complex_formation | KLMA 20263 folding [peroxisome] → r 0180 2 complex [cytoplasm] | several | - | - | -
r_0182_fwd_complex_formation | KLMA_30107_folding [endoplasmic reticulum] → r 0182 fwd complex [cytoplasm] | several | - | - | -
r_0182_rvs_complex_formation | KLMA_30107_folding [endoplasmic reticulum] → r 0182 rvs complex [cytoplasm] | several | - | - | -
r_0183_1_fwd_complex_formation | KLMA 70426 folding [peroxisome] → r 0183 1 fwd complex [cytoplasm] | several | - | - | -
r_0183_1_rvs_complex_formation | KLMA 70426 folding [peroxisome] → r 0183 1 rvs complex [cytoplasm] | several | - | - | -
r_0184_fwd_complex_formation | KLMA 70426 folding [peroxisome] → r 0184 fwd complex [cytoplasm] | several | - | - | -
r_0184_rvs_complex_formation | KLMA 70426 folding [peroxisome] → r 0184 rvs complex [cytoplasm] | several | - | - | -
r_0185_2_complex_formation | KLMA 20263 folding [peroxisome] → r 0185 2 complex [cytoplasm] | several | - | - | -
r_0186_2_complex_formation | KLMA 20263 folding [peroxisome] → r 0186 2 complex [cytoplasm] | several | - | - | -
r_0187_2_complex_formation | KLMA 20263 folding [peroxisome] → r 0187 2 complex [cytoplasm] | several | - | - | -
r_0188_2_complex_formation | KLMA 20263 folding [peroxisome] → r 0188 2 complex [cytoplasm] | several | - | - | -
r_0189_2_complex_formation | KLMA 20263 folding [peroxisome] → r 0189 2 complex [cytoplasm] | several | - | - | -
r_0198_complex_formation | KLMA 70184 folding [mitochondrion] → r 0198 complex [cytoplasm] | several | - | - | -
r_0199_complex_formation | KLMA 70184 folding [mitochondrion] → r 0199 complex [cytoplasm] | several | - | - | -
r_0208_fwd_complex_formation | KLMA 60271 folding [mitochondrion] → r 0208 fwd complex [cytoplasm] | several | - | - | -
r_0208_rvs_complex_formation | KLMA 60271 folding [mitochondrion] → r 0208 rvs complex [cytoplasm] | several | - | - | -
r_0209_fwd_complex_formation | KLMA 60271 folding [mitochondrion] → r 0209 fwd complex [cytoplasm] | several | - | - | -
r_0209_rvs_complex_formation | KLMA 60271 folding [mitochondrion] → r 0209 rvs complex [cytoplasm] | several | - | - | -
r_0227_fwd_complex_formation | KLMA 60271 folding [mitochondrion] → r 0227 fwd complex [cytoplasm] | several | - | - | -
r_0227_rvs_complex_formation | KLMA 60271 folding [mitochondrion] → r 0227 rvs complex [cytoplasm] | several | - | - | -
r_0228_fwd_complex_formation | KLMA 60271 folding [mitochondrion] → r 0228 fwd complex [cytoplasm] | several | - | - | -
r_0228_rvs_complex_formation | KLMA 60271 folding [mitochondrion] → r 0228 rvs complex [cytoplasm] | several | - | - | -
r_0229_1_complex_formation | KLMA 70184 folding [mitochondrion] → r 0229 1 complex [cytoplasm] | several | - | - | -
r_0230_1_complex_formation | KLMA 70184 folding [mitochondrion] → r 0230 1 complex [cytoplasm] | several | - | - | -
r_0236_fwd_complex_formation | KLMA 60271 folding [mitochondrion] → r 0236 fwd complex [cytoplasm] | several | - | - | -
r_0236_rvs_complex_formation | KLMA 60271 folding [mitochondrion] → r 0236 rvs complex [cytoplasm] | several | - | - | -
r_0237_fwd_complex_formation | KLMA 60271 folding [mitochondrion] → r 0237 fwd complex [cytoplasm] | several | - | - | -
r_0237_rvs_complex_formation | KLMA 60271 folding [mitochondrion] → r 0237 rvs complex [cytoplasm] | several | - | - | -
r_0238_1_complex_formation | KLMA 70184 folding [mitochondrion] → r 0238 1 complex [cytoplasm] | several | - | - | -
r_0241_fwd_complex_formation | KLMA 60271 folding [mitochondrion] → r 0241 fwd complex [cytoplasm] | several | - | - | -
r_0241_rvs_complex_formation | KLMA 60271 folding [mitochondrion] → r 0241 rvs complex [cytoplasm] | several | - | - | -
r_0242_fwd_complex_formation | KLMA 60271 folding [mitochondrion] → r 0242 fwd complex [cytoplasm] | several | - | - | -
r_0242_rvs_complex_formation | KLMA 60271 folding [mitochondrion] → r 0242 rvs complex [cytoplasm] | several | - | - | -
r_0243_1_complex_formation | KLMA 70184 folding [mitochondrion] → r 0243 1 complex [cytoplasm] | several | - | - | -
r_0246_fwd_complex_formation | KLMA 60271 folding [mitochondrion] → r 0246 fwd complex [cytoplasm] | several | - | - | -
r_0246_rvs_complex_formation | KLMA 60271 folding [mitochondrion] → r 0246 rvs complex [cytoplasm] | several | - | - | -
r_0247_fwd_complex_formation | KLMA 60271 folding [mitochondrion] → r 0247 fwd complex [cytoplasm] | several | - | - | -
r_0247_rvs_complex_formation | KLMA 60271 folding [mitochondrion] → r 0247 rvs complex [cytoplasm] | several | - | - | -
r_0248_1_complex_formation | KLMA 70184 folding [mitochondrion] → r 0248 1 complex [cytoplasm] | several | - | - | -